eciCHO3595_unblocked (LewisLabUCSD/iCHO3K): Transport, extracellular (part 3 of 12)
Organism: an organism or community that the file does not name
1806 reactions and 316 genes.
The model file names no subsystems; reactions are grouped by the subsystem or pathway that their identifiers have in BiGG, VMH, KEGG or MetaCyc, so a group may be only a fragment of its pathway.

336. Y+LAT2 Utilized transport
   l-cysteine [cytosol] + sodium [extracellular space] + l-homoserine [extracellular space] => l-homoserine [cytosol] + l-cysteine [extracellular space] + sodium [cytosol]
   Genes: G_100760403 and G_100689315

337. Y+LAT2 Utilized transport
   l-homoserine [cytosol] + l-cysteine [extracellular space] + sodium [extracellular space] => l-cysteine [cytosol] + sodium [cytosol] + l-homoserine [extracellular space]
   Genes: G_100760403 and G_100689315

338. Y+LAT2 Utilized transport
   l-cysteine [cytosol] + sodium [extracellular space] + l-isoleucine [extracellular space] => l-isoleucine [cytosol] + l-cysteine [extracellular space] + sodium [cytosol]
   Genes: G_100760403 and G_100689315

339. Y+LAT2 Utilized transport
   l-isoleucine [cytosol] + l-cysteine [extracellular space] + sodium [extracellular space] => l-cysteine [cytosol] + sodium [cytosol] + l-isoleucine [extracellular space]
   Genes: G_100760403 and G_100689315

340. Amino Acid-Polyamine-Organocation (APC) TCDB:2.A.3.8.15
   l-cysteine [cytosol] + l-lysinium(1+) [extracellular space] => l-lysinium(1+) [cytosol] + l-cysteine [extracellular space]
   Genes: (G_100760403 or G_100759612) and G_100689315

341. Y+LAT2 Utilized transport
   l-lysinium(1+) [cytosol] + l-cysteine [extracellular space] + sodium [extracellular space] => l-cysteine [cytosol] + sodium [cytosol] + l-lysinium(1+) [extracellular space]
   Genes: G_100760403 and G_100689315

342. Amino Acid-Polyamine-Organocation (APC) TCDB:2.A.3.8.15
   ornithine [extracellular space] + l-cysteine [cytosol] => ornithine [cytosol] + l-cysteine [extracellular space]
   Genes: (G_100760403 or G_100759612) and G_100689315

343. Y+LAT2 Utilized transport
   ornithine [cytosol] + l-cysteine [extracellular space] + sodium [extracellular space] => ornithine [extracellular space] + l-cysteine [cytosol] + sodium [cytosol]
   Genes: G_100760403 and G_100689315

344. Amino Acid-Polyamine-Organocation (APC) TCDB:2.A.3.8.15
   l-cysteine [cytosol] + l-histidine [extracellular space] => l-histidine [cytosol] + l-cysteine [extracellular space]
   Genes: (G_100760403 or G_100759612) and G_100689315

345. Y+LAT2 Utilized transport
   l-histidine [cytosol] + l-cysteine [extracellular space] + sodium [extracellular space] => l-cysteine [cytosol] + sodium [cytosol] + l-histidine [extracellular space]
   Genes: G_100760403 and G_100689315

346. Amino Acid-Polyamine-Organocation (APC) TCDB:2.A.3.8.15
   l-cysteine [cytosol] + l-citrulline [extracellular space] => l-citrulline [cytosol] + l-cysteine [extracellular space]
   Genes: (G_100760403 or G_100759612) and G_100689315

347. Amino Acid-Polyamine-Organocation (APC) TCDB:2.A.3.3.2
   l-citrulline [cytosol] <=> l-citrulline [extracellular space]
   Genes: G_100772617

348. Amino Acid-Polyamine-Organocation (APC) TCDB:2.A.3.8.15
   l-citrulline [cytosol] + ornithine [extracellular space] <=> ornithine [cytosol] + l-citrulline [extracellular space]
   Genes: G_100759612

349. Y+LAT2 Utilized transport
   l-citrulline [cytosol] + l-lysinium(1+) [extracellular space] <=> l-lysinium(1+) [cytosol] + l-citrulline [extracellular space]
   Genes: G_100760403 and G_100689315

350. Y+LAT2 Utilized transport
   l-citrulline [cytosol] + l-histidine [extracellular space] <=> l-histidine [cytosol] + l-citrulline [extracellular space]
   Genes: G_100760403 and G_100689315

351. Amino Acid-Polyamine-Organocation (APC) TCDB:2.A.3.8.15
   glycine [cytosol] + l-citrulline [extracellular space] => l-citrulline [cytosol] + glycine [extracellular space]
   Genes: (G_100760403 or G_100759612) and G_100689315

352. Y+LAT2 Utilized transport
   l-citrulline [cytosol] + glycine [extracellular space] + sodium [extracellular space] => glycine [cytosol] + sodium [cytosol] + l-citrulline [extracellular space]
   Genes: G_100760403 and G_100689315

353. Amino Acid-Polyamine-Organocation (APC) TCDB:2.A.3.8.15
   l-glutamine [cytosol] + l-citrulline [extracellular space] => l-citrulline [cytosol] + l-glutamine [extracellular space]
   Genes: (G_100760403 or G_100759612) and G_100689315

354. Y+LAT2 Utilized transport
   l-citrulline [cytosol] + sodium [extracellular space] + l-alanine [extracellular space] => l-alanine [cytosol] + sodium [cytosol] + l-citrulline [extracellular space]
   Genes: G_100760403 and G_100689315

355. Amino Acid-Polyamine-Organocation (APC) TCDB:2.A.3.8.15
   l-serine [cytosol] + l-citrulline [extracellular space] => l-citrulline [cytosol] + l-serine [extracellular space]
   Genes: (G_100760403 or G_100759612) and G_100689315

356. Y+LAT2 Utilized transport
   l-citrulline [cytosol] + sodium [extracellular space] + l-glutamine [extracellular space] => l-glutamine [cytosol] + sodium [cytosol] + l-citrulline [extracellular space]
   Genes: G_100760403 and G_100689315

357. Amino Acid-Polyamine-Organocation (APC) TCDB:2.A.3.8.15
   l-methionine [cytosol] + l-citrulline [extracellular space] => l-citrulline [cytosol] + l-methionine [extracellular space]
   Genes: (G_100760403 or G_100759612) and G_100689315

358. Y+LAT2 Utilized transport
   l-citrulline [cytosol] + sodium [extracellular space] + l-serine [extracellular space] => l-serine [cytosol] + sodium [cytosol] + l-citrulline [extracellular space]
   Genes: G_100760403 and G_100689315

359. Amino Acid-Polyamine-Organocation (APC) TCDB:2.A.3.8.15
   l-tryptophan [cytosol] + l-citrulline [extracellular space] => l-citrulline [cytosol] + l-tryptophan [extracellular space]
   Genes: (G_100760403 or G_100759612) and G_100689315

360. Y+LAT2 Utilized transport
   l-citrulline [cytosol] + sodium [extracellular space] + l-methionine [extracellular space] => l-methionine [cytosol] + sodium [cytosol] + l-citrulline [extracellular space]
   Genes: G_100760403 and G_100689315

361. Amino Acid-Polyamine-Organocation (APC) TCDB:2.A.3.8.15
   l-phenylalanine [cytosol] + l-citrulline [extracellular space] => l-citrulline [cytosol] + l-phenylalanine [extracellular space]
   Genes: (G_100760403 or G_100759612) and G_100689315

362. Y+LAT2 Utilized transport
   l-citrulline [cytosol] + sodium [extracellular space] + l-tryptophan [extracellular space] => l-tryptophan [cytosol] + sodium [cytosol] + l-citrulline [extracellular space]
   Genes: G_100760403 and G_100689315

363. Amino Acid-Polyamine-Organocation (APC) TCDB:2.A.3.8.15
   l-tyrosine [cytosol] + l-citrulline [extracellular space] => l-citrulline [cytosol] + l-tyrosine [extracellular space]
   Genes: (G_100760403 or G_100759612) and G_100689315

364. Y+LAT2 Utilized transport
   l-citrulline [cytosol] + sodium [extracellular space] + l-phenylalanine [extracellular space] => l-phenylalanine [cytosol] + sodium [cytosol] + l-citrulline [extracellular space]
   Genes: G_100760403 and G_100689315

365. Amino Acid-Polyamine-Organocation (APC) TCDB:2.A.3.8.15
   l-leucine [cytosol] + l-citrulline [extracellular space] => l-citrulline [cytosol] + l-leucine [extracellular space]
   Genes: (G_100760403 or G_100759612) and G_100689315

366. Y+LAT2 Utilized transport
   l-citrulline [cytosol] + sodium [extracellular space] + l-tyrosine [extracellular space] => l-tyrosine [cytosol] + sodium [cytosol] + l-citrulline [extracellular space]
   Genes: G_100760403 and G_100689315

367. Amino Acid-Polyamine-Organocation (APC) TCDB:2.A.3.8.15
   l-proline [cytosol] + l-citrulline [extracellular space] => l-citrulline [cytosol] + l-proline [extracellular space]
   Genes: (G_100760403 or G_100759612) and G_100689315

368. Y+LAT2 Utilized transport
   l-citrulline [cytosol] + l-cysteine [extracellular space] + sodium [extracellular space] => l-cysteine [cytosol] + sodium [cytosol] + l-citrulline [extracellular space]
   Genes: G_100760403 and G_100689315

369. Amino Acid-Polyamine-Organocation (APC) TCDB:2.A.3.8.15
   l-asparagine [cytosol] + l-citrulline [extracellular space] => l-citrulline [cytosol] + l-asparagine [extracellular space]
   Genes: (G_100760403 or G_100759612) and G_100689315

370. Y+LAT2 Utilized transport
   ornithine [cytosol] + sodium [extracellular space] + l-asparagine [extracellular space] => l-asparagine [cytosol] + ornithine [extracellular space] + sodium [cytosol]
   Genes: G_100760403 and G_100689315

371. Amino Acid-Polyamine-Organocation (APC) TCDB:2.A.3.8.15
   l-asparagine [cytosol] + ornithine [extracellular space] => ornithine [cytosol] + l-asparagine [extracellular space]
   Genes: (G_100760403 or G_100759612) and G_100689315

372. Y+LAT2 Utilized transport
   l-histidine [cytosol] + sodium [extracellular space] + l-asparagine [extracellular space] => l-asparagine [cytosol] + sodium [cytosol] + l-histidine [extracellular space]
   Genes: G_100760403 and G_100689315

373. Amino Acid-Polyamine-Organocation (APC) TCDB:2.A.3.8.15
   l-asparagine [cytosol] + l-histidine [extracellular space] => l-histidine [cytosol] + l-asparagine [extracellular space]
   Genes: (G_100760403 or G_100759612) and G_100689315

374. Y+LAT2 Utilized transport
   l-citrulline [cytosol] + sodium [extracellular space] + l-asparagine [extracellular space] => l-asparagine [cytosol] + sodium [cytosol] + l-citrulline [extracellular space]
   Genes: G_100760403 and G_100689315

375. Major Facilitator(MFS) TCDB:2.A.1.44.1
   l-asparagine [extracellular space] <=> l-asparagine [cytosol]
   Genes: G_100757617

376. Amino Acid-Polyamine-Organocation (APC) TCDB:2.A.3.8.15
   l-valine [cytosol] + l-citrulline [extracellular space] => l-citrulline [cytosol] + l-valine [extracellular space]
   Genes: (G_100760403 or G_100759612) and G_100689315

377. Y+LAT2 Utilized transport
   l-citrulline [cytosol] + l-leucine [extracellular space] + sodium [extracellular space] => l-leucine [cytosol] + sodium [cytosol] + l-citrulline [extracellular space]
   Genes: G_100760403 and G_100689315

378. Amino Acid-Polyamine-Organocation (APC) TCDB:2.A.3.8.15
   l-threonine [cytosol] + l-citrulline [extracellular space] => l-citrulline [cytosol] + l-threonine [extracellular space]
   Genes: (G_100760403 or G_100759612) and G_100689315

379. Y+LAT2 Utilized transport
   l-citrulline [cytosol] + sodium [extracellular space] + l-proline [extracellular space] => l-proline [cytosol] + sodium [cytosol] + l-citrulline [extracellular space]
   Genes: G_100760403 and G_100689315

380. Amino Acid-Polyamine-Organocation (APC) TCDB:2.A.3.8.15
   l-homoserine [cytosol] + l-citrulline [extracellular space] => l-citrulline [cytosol] + l-homoserine [extracellular space]
   Genes: (G_100760403 or G_100759612) and G_100689315

381. Y+LAT2 Utilized transport
   l-citrulline [cytosol] + sodium [extracellular space] + l-valine [extracellular space] => l-valine [cytosol] + sodium [cytosol] + l-citrulline [extracellular space]
   Genes: G_100760403 and G_100689315

382. Amino Acid-Polyamine-Organocation (APC) TCDB:2.A.3.8.15
   l-isoleucine [cytosol] + l-citrulline [extracellular space] => l-citrulline [cytosol] + l-isoleucine [extracellular space]
   Genes: (G_100760403 or G_100759612) and G_100689315

383. Y+LAT2 Utilized transport
   l-citrulline [cytosol] + sodium [extracellular space] + l-threonine [extracellular space] => l-threonine [cytosol] + sodium [cytosol] + l-citrulline [extracellular space]
   Genes: G_100760403 and G_100689315

384. L-threonine/L-glutamine Na-dependent exchange (Gln-L in)
   l-threonine [cytosol] + sodium [extracellular space] + l-glutamine [extracellular space] => l-glutamine [cytosol] + sodium [cytosol] + l-threonine [extracellular space]
   Genes: G_100763902

385. Glutamine transport (Na, H coupled)
   H+ [cytosol] + sodium [extracellular space] + l-glutamine [extracellular space] <=> l-glutamine [cytosol] + H+ [extracellular space] + sodium [cytosol]
   Genes: G_100767098 or G_100754504

386. D-Serine/Glutamine reversible exchange
   l-glutamine [cytosol] + d-serine [extracellular space] <=> d-serine [cytosol] + l-glutamine [extracellular space]
   Genes: G_100689315 and G_100769905

387. L-serine/L-glutamine Na-dependent exchange (Gln-L in)
   l-serine [cytosol] + sodium [extracellular space] + l-glutamine [extracellular space] => l-glutamine [cytosol] + sodium [cytosol] + l-serine [extracellular space]
   Genes: G_100763902

388. L-Serine/Glutamine reversible exchange
   l-glutamine [cytosol] + l-serine [extracellular space] <=> l-serine [cytosol] + l-glutamine [extracellular space]
   Genes: G_100689315 and G_100769905

389. L-glutamine transport via sodium symport
   sodium [extracellular space] + l-glutamine [extracellular space] => l-glutamine [cytosol] + sodium [cytosol]
   Genes: G_100769511 or G_100689188 or G_100769795

390. L-serine/L-glutamine Na-dependent exchange (Ser-L in)
   l-glutamine [cytosol] + sodium [extracellular space] + l-serine [extracellular space] => l-serine [cytosol] + sodium [cytosol] + l-glutamine [extracellular space]
   Genes: G_100763902

391. L-threonine/glycine reversible exchange
   l-glutamine [cytosol] + l-threonine [extracellular space] <=> l-threonine [cytosol] + l-glutamine [extracellular space]
   Genes: G_100689315 and G_100769905

392. Amino Acid-Polyamine-Organocation (APC) TCDB:2.A.3.8.1
   l-glutamine [cytosol] + glycine [extracellular space] <=> glycine [cytosol] + l-glutamine [extracellular space]
   Genes: G_100768667

393. Amino Acid-Polyamine-Organocation (APC) TCDB:2.A.3.8.1
   l-methionine [cytosol] + l-glutamine [extracellular space] <=> l-glutamine [cytosol] + l-methionine [extracellular space]
   Genes: G_100768667

394. L-threonine/L-glutamine Na-dependent exchange (Thr-L in)
   l-glutamine [cytosol] + sodium [extracellular space] + l-threonine [extracellular space] => l-threonine [cytosol] + sodium [cytosol] + l-glutamine [extracellular space]
   Genes: G_100763902

395. Amino Acid-Polyamine-Organocation (APC) TCDB:2.A.3.8.1
   l-tryptophan [cytosol] + l-glutamine [extracellular space] <=> l-glutamine [cytosol] + l-tryptophan [extracellular space]
   Genes: G_100768667

396. Amino Acid-Polyamine-Organocation (APC) TCDB:2.A.3.8.1
   l-phenylalanine [cytosol] + l-glutamine [extracellular space] <=> l-glutamine [cytosol] + l-phenylalanine [extracellular space]
   Genes: G_100689315 and G_100770731

397. Amino Acid-Polyamine-Organocation (APC) TCDB:2.A.3.8.1
   l-tyrosine [cytosol] + l-glutamine [extracellular space] <=> l-glutamine [cytosol] + l-tyrosine [extracellular space]
   Genes: G_100768667

398. Amino Acid-Polyamine-Organocation (APC) TCDB:2.A.3.8.1
   l-leucine [cytosol] + l-glutamine [extracellular space] <=> l-glutamine [cytosol] + l-leucine [extracellular space]
   Genes: G_100768667

399. Amino Acid-Polyamine-Organocation (APC) TCDB:2.A.3.8.1
   l-proline [cytosol] + l-glutamine [extracellular space] <=> l-glutamine [cytosol] + l-proline [extracellular space]
   Genes: G_100768667

400. Amino Acid-Polyamine-Organocation (APC) TCDB:2.A.3.8.1
   l-valine [cytosol] + l-glutamine [extracellular space] <=> l-glutamine [cytosol] + l-valine [extracellular space]
   Genes: G_100768667

401. Amino Acid-Polyamine-Organocation (APC) TCDB:2.A.3.8.1
   l-homoserine [cytosol] + l-glutamine [extracellular space] <=> l-glutamine [cytosol] + l-homoserine [extracellular space]
   Genes: G_100768667

402. Amino Acid-Polyamine-Organocation (APC) TCDB:2.A.3.8.1
   l-isoleucine [cytosol] + l-glutamine [extracellular space] <=> l-glutamine [cytosol] + l-isoleucine [extracellular space]
   Genes: G_100768667

403. Y+LAT2 Utilized transport
   l-glutamine [cytosol] + glycine [extracellular space] + sodium [extracellular space] => glycine [cytosol] + sodium [cytosol] + l-glutamine [extracellular space]
   Genes: G_100760403 and G_100689315

404. Y+LAT2 Utilized transport
   glycine [cytosol] + sodium [extracellular space] + l-glutamine [extracellular space] => l-glutamine [cytosol] + glycine [extracellular space] + sodium [cytosol]
   Genes: G_100760403 and G_100689315

405. Y+LAT2 Utilized transport
   l-glutamine [cytosol] + sodium [extracellular space] + l-methionine [extracellular space] => l-methionine [cytosol] + sodium [cytosol] + l-glutamine [extracellular space]
   Genes: G_100760403 and G_100689315

406. Y+LAT2 Utilized transport
   l-methionine [cytosol] + sodium [extracellular space] + l-glutamine [extracellular space] => l-glutamine [cytosol] + sodium [cytosol] + l-methionine [extracellular space]
   Genes: G_100760403 and G_100689315

407. Y+LAT2 Utilized transport
   l-glutamine [cytosol] + sodium [extracellular space] + l-tryptophan [extracellular space] => l-tryptophan [cytosol] + sodium [cytosol] + l-glutamine [extracellular space]
   Genes: G_100760403 and G_100689315

408. Y+LAT2 Utilized transport
   l-tryptophan [cytosol] + sodium [extracellular space] + l-glutamine [extracellular space] => l-glutamine [cytosol] + sodium [cytosol] + l-tryptophan [extracellular space]
   Genes: G_100760403 and G_100689315

409. Y+LAT2 Utilized transport
   l-glutamine [cytosol] + sodium [extracellular space] + l-phenylalanine [extracellular space] => l-phenylalanine [cytosol] + sodium [cytosol] + l-glutamine [extracellular space]
   Genes: G_100760403 and G_100689315

410. Y+LAT2 Utilized transport
   l-phenylalanine [cytosol] + sodium [extracellular space] + l-glutamine [extracellular space] => l-glutamine [cytosol] + sodium [cytosol] + l-phenylalanine [extracellular space]
   Genes: G_100760403 and G_100689315

411. Y+LAT2 Utilized transport
   l-glutamine [cytosol] + sodium [extracellular space] + l-tyrosine [extracellular space] => l-tyrosine [cytosol] + sodium [cytosol] + l-glutamine [extracellular space]
   Genes: G_100760403 and G_100689315

412. Y+LAT2 Utilized transport
   l-tyrosine [cytosol] + sodium [extracellular space] + l-glutamine [extracellular space] => l-glutamine [cytosol] + sodium [cytosol] + l-tyrosine [extracellular space]
   Genes: G_100760403 and G_100689315

413. Y+LAT2 Utilized transport
   l-glutamine [cytosol] + l-leucine [extracellular space] + sodium [extracellular space] => l-leucine [cytosol] + sodium [cytosol] + l-glutamine [extracellular space]
   Genes: G_100760403 and G_100689315

414. Y+LAT2 Utilized transport
   l-leucine [cytosol] + sodium [extracellular space] + l-glutamine [extracellular space] => l-glutamine [cytosol] + l-leucine [extracellular space] + sodium [cytosol]
   Genes: G_100760403 and G_100689315

415. Y+LAT2 Utilized transport
   l-glutamine [cytosol] + sodium [extracellular space] + l-proline [extracellular space] => l-proline [cytosol] + sodium [cytosol] + l-glutamine [extracellular space]
   Genes: G_100760403 and G_100689315

416. Y+LAT2 Utilized transport
   l-proline [cytosol] + sodium [extracellular space] + l-glutamine [extracellular space] => l-glutamine [cytosol] + sodium [cytosol] + l-proline [extracellular space]
   Genes: G_100760403 and G_100689315

417. Y+LAT2 Utilized transport
   l-glutamine [cytosol] + sodium [extracellular space] + l-valine [extracellular space] => l-valine [cytosol] + sodium [cytosol] + l-glutamine [extracellular space]
   Genes: G_100760403 and G_100689315

418. Y+LAT2 Utilized transport
   l-valine [cytosol] + sodium [extracellular space] + l-glutamine [extracellular space] => l-glutamine [cytosol] + sodium [cytosol] + l-valine [extracellular space]
   Genes: G_100760403 and G_100689315

419. Y+LAT2 Utilized transport
   l-glutamine [cytosol] + sodium [extracellular space] + l-homoserine [extracellular space] => l-homoserine [cytosol] + sodium [cytosol] + l-glutamine [extracellular space]
   Genes: G_100760403 and G_100689315

420. Y+LAT2 Utilized transport
   l-homoserine [cytosol] + sodium [extracellular space] + l-glutamine [extracellular space] => l-glutamine [cytosol] + sodium [cytosol] + l-homoserine [extracellular space]
   Genes: G_100760403 and G_100689315

421. Y+LAT2 Utilized transport
   l-glutamine [cytosol] + sodium [extracellular space] + l-isoleucine [extracellular space] => l-isoleucine [cytosol] + sodium [cytosol] + l-glutamine [extracellular space]
   Genes: G_100760403 and G_100689315

422. Y+LAT2 Utilized transport
   l-isoleucine [cytosol] + sodium [extracellular space] + l-glutamine [extracellular space] => l-glutamine [cytosol] + sodium [cytosol] + l-isoleucine [extracellular space]
   Genes: G_100760403 and G_100689315

423. Amino Acid-Polyamine-Organocation (APC) TCDB:2.A.3.8.15
   l-glutamine [cytosol] + l-lysinium(1+) [extracellular space] => l-lysinium(1+) [cytosol] + l-glutamine [extracellular space]
   Genes: (G_100760403 or G_100759612) and G_100689315

424. Y+LAT2 Utilized transport
   l-lysinium(1+) [cytosol] + sodium [extracellular space] + l-glutamine [extracellular space] => l-glutamine [cytosol] + sodium [cytosol] + l-lysinium(1+) [extracellular space]
   Genes: G_100760403 and G_100689315

425. Amino Acid-Polyamine-Organocation (APC) TCDB:2.A.3.8.15
   l-glutamine [cytosol] + ornithine [extracellular space] => ornithine [cytosol] + l-glutamine [extracellular space]
   Genes: (G_100760403 or G_100759612) and G_100689315

426. Y+LAT2 Utilized transport
   ornithine [cytosol] + sodium [extracellular space] + l-glutamine [extracellular space] => l-glutamine [cytosol] + ornithine [extracellular space] + sodium [cytosol]
   Genes: G_100760403 and G_100689315

427. Amino Acid-Polyamine-Organocation (APC) TCDB:2.A.3.8.15
   l-glutamine [cytosol] + l-histidine [extracellular space] => l-histidine [cytosol] + l-glutamine [extracellular space]
   Genes: (G_100760403 or G_100759612) and G_100689315

428. Y+LAT2 Utilized transport
   l-histidine [cytosol] + sodium [extracellular space] + l-glutamine [extracellular space] => l-glutamine [cytosol] + sodium [cytosol] + l-histidine [extracellular space]
   Genes: G_100760403 and G_100689315

429. Transport of L-Glutamine into the intestinal cells by ATB0 transporter
   2 sodium [extracellular space] + l-glutamine [extracellular space] + chloride [extracellular space] <=> l-glutamine [cytosol] + 2 sodium [cytosol] + chloride [cytosol]
   Genes: G_100751194

430. transport of L-Cysteine into the intestinal cells by ATB0 transporter
   l-cysteine [extracellular space] + 2 sodium [extracellular space] + chloride [extracellular space] <=> l-cysteine [cytosol] + 2 sodium [cytosol] + chloride [cytosol]
   Genes: G_100751194

431. Transport of L-Isoleucine into the intestinal cells by ATB0 and B0At3 transporters
   2 sodium [extracellular space] + chloride [extracellular space] + l-isoleucine [extracellular space] <=> l-isoleucine [cytosol] + 2 sodium [cytosol] + chloride [cytosol]
   Genes: (G_100762871 and G_100772257) or (G_100762871 and G_100772552) or G_100751194

432. Transport of L-Leucine into the intestinal cells by ATB0 and B0tc transporters
   l-leucine [extracellular space] + 2 sodium [extracellular space] + chloride [extracellular space] <=> l-leucine [cytosol] + 2 sodium [cytosol] + chloride [cytosol]
   Genes: (G_100762871 and G_100772257) or (G_100762871 and G_100772552) or G_100751194

433. transport of L-Lysine into the intestinal cells by ATB0 transporter
   2 sodium [extracellular space] + l-lysinium(1+) [extracellular space] + chloride [extracellular space] <=> l-lysinium(1+) [cytosol] + 2 sodium [cytosol] + chloride [cytosol]
   Genes: G_100751194

434. transport of L-Methionine into the intestinal cells by ATB0 transporter
   2 sodium [extracellular space] + chloride [extracellular space] + l-methionine [extracellular space] <=> l-methionine [cytosol] + 2 sodium [cytosol] + chloride [cytosol]
   Genes: G_100751194

435. transport of L-Phenylalanine into the intestinal cells by ATB0 transporter
   2 sodium [extracellular space] + l-phenylalanine [extracellular space] + chloride [extracellular space] <=> l-phenylalanine [cytosol] + 2 sodium [cytosol] + chloride [cytosol]
   Genes: G_100751194

436. transport of L-Serine into the intestinal cells by ATB0 and B0AT3 transporters
   2 sodium [extracellular space] + l-serine [extracellular space] + chloride [extracellular space] <=> l-serine [cytosol] + 2 sodium [cytosol] + chloride [cytosol]
   Genes: (G_100762871 and G_100772257) or (G_100762871 and G_100772552) or G_100751194

437. Transport of L-Threonine into the intestinal cells by ATB0 transporter
   2 sodium [extracellular space] + l-threonine [extracellular space] + chloride [extracellular space] <=> l-threonine [cytosol] + 2 sodium [cytosol] + chloride [cytosol]
   Genes: G_100751194

438. transport of L-Tryptophan into the intestinal cells by ATB0 transporter
   2 sodium [extracellular space] + chloride [extracellular space] + l-tryptophan [extracellular space] <=> l-tryptophan [cytosol] + 2 sodium [cytosol] + chloride [cytosol]
   Genes: G_100751194

439. transport of L-Tyrosine into the intestinal cells by ATB0 transporter
   2 sodium [extracellular space] + chloride [extracellular space] + l-tyrosine [extracellular space] <=> l-tyrosine [cytosol] + 2 sodium [cytosol] + chloride [cytosol]
   Genes: G_100751194

440. transport of L-Valine into the intestinal cells by ATB0 and B0AT3 transporters
   2 sodium [extracellular space] + chloride [extracellular space] + l-valine [extracellular space] <=> l-valine [cytosol] + 2 sodium [cytosol] + chloride [cytosol]
   Genes: (G_100762871 and G_100772257) or (G_100762871 and G_100772552) or G_100751194

441. transport of L-Valine by LAT1 in association with 4F2hc, across the apical surface of the memebranes and Amino Acid-Polyamine-Organocation (APC) TCDB:2.A.3.8.1
   l-leucine [cytosol] + l-valine [extracellular space] <=> l-valine [cytosol] + l-leucine [extracellular space]
   Genes: G_100768667 and G_100689315

442. transport of L-Isoleucine by LAT1 in association with 4F2hc, across the apical surface of the memebranes and Amino Acid-Polyamine-Organocation (APC) TCDB:2.A.3.8.1
   l-leucine [cytosol] + l-isoleucine [extracellular space] <=> l-isoleucine [cytosol] + l-leucine [extracellular space]
   Genes: G_100768667 and G_100689315

443. transport of L-Isoleucine into the cell and efflux of L-Phenylalanine out of the cell by LAT2 on the basolateral surfaces of kidney and intestine and Amino Acid-Polyamine-Organocation (APC) TCDB:2.A.3.8.1
   l-phenylalanine [cytosol] + l-isoleucine [extracellular space] <=> l-isoleucine [cytosol] + l-phenylalanine [extracellular space]
   Genes: G_100770731 and G_100689315

444. L-isoleucine transport in via sodium symport
   sodium [extracellular space] + l-isoleucine [extracellular space] <=> l-isoleucine [cytosol] + sodium [cytosol]
   Genes: G_100758864 or (G_100762288 and G_100772257) or (G_100762288 and G_100772552)

445. L-isoleucine transport via diffusion (extracellular to cytosol)
   l-isoleucine [extracellular space] <=> l-isoleucine [cytosol]
   Genes: G_100757617 or G_100767730

446. Amino Acid-Polyamine-Organocation (APC) TCDB:2.A.3.8.1
   l-isoleucine [cytosol] + glycine [extracellular space] <=> glycine [cytosol] + l-isoleucine [extracellular space]
   Genes: G_100768667

447. glycine reversible transport via proton symport
   H+ [extracellular space] + glycine [extracellular space] <=> H+ [cytosol] + glycine [cytosol]
   Genes: G_100765800 or G_100766093 or G_100759799

448. hydrolysis of leucylglycine, EC 3.4.11.1
   h2o + leucylglycine <=> glycine + l-leucine  (cytosol)

449. D-Serine/Glycine reversible exchange
   glycine [cytosol] + d-serine [extracellular space] <=> d-serine [cytosol] + glycine [extracellular space]
   Genes: G_100689315 and G_100769905

450. glycine transport via sodium symport
   glycine [extracellular space] + sodium [extracellular space] => glycine [cytosol] + sodium [cytosol]
   Genes: G_100769511 or G_100689188 or G_100769795

451. L-Serine/Glycine reversible exchange
   glycine [cytosol] + l-serine [extracellular space] <=> l-serine [cytosol] + glycine [extracellular space]
   Genes: G_100769905 and G_100689315

452. L-threonine/glycine reversible exchange
   glycine [cytosol] + l-threonine [extracellular space] <=> l-threonine [cytosol] + glycine [extracellular space]
   Genes: G_100689315 and G_100769905

453. Amino Acid-Polyamine-Organocation (APC) TCDB:2.A.3.8.1
   l-tryptophan [cytosol] + glycine [extracellular space] <=> glycine [cytosol] + l-tryptophan [extracellular space]
   Genes: G_100768667

454. Amino Acid-Polyamine-Organocation (APC) TCDB:2.A.3.8.1
   l-phenylalanine [cytosol] + glycine [extracellular space] <=> glycine [cytosol] + l-phenylalanine [extracellular space]
   Genes: G_100689315 and G_100770731

455. Amino Acid-Polyamine-Organocation (APC) TCDB:2.A.3.8.1
   l-tyrosine [cytosol] + glycine [extracellular space] <=> glycine [cytosol] + l-tyrosine [extracellular space]
   Genes: G_100768667

456. Amino Acid-Polyamine-Organocation (APC) TCDB:2.A.3.8.1
   l-leucine [cytosol] + glycine [extracellular space] <=> glycine [cytosol] + l-leucine [extracellular space]
   Genes: G_100768667

457. Amino Acid-Polyamine-Organocation (APC) TCDB:2.A.3.8.1
   l-proline [cytosol] + glycine [extracellular space] <=> glycine [cytosol] + l-proline [extracellular space]
   Genes: G_100768667

458. Amino Acid-Polyamine-Organocation (APC) TCDB:2.A.3.8.1
   l-valine [cytosol] + glycine [extracellular space] <=> glycine [cytosol] + l-valine [extracellular space]
   Genes: G_100768667

459. Amino Acid-Polyamine-Organocation (APC) TCDB:2.A.3.8.1
   l-homoserine [cytosol] + glycine [extracellular space] <=> glycine [cytosol] + l-homoserine [extracellular space]
   Genes: G_100768667

460. Y+LAT2 Utilized transport
   glycine [cytosol] + sodium [extracellular space] + l-serine [extracellular space] => l-serine [cytosol] + glycine [extracellular space] + sodium [cytosol]
   Genes: G_100760403 and G_100689315

461. Y+LAT2 Utilized transport
   l-serine [cytosol] + glycine [extracellular space] + sodium [extracellular space] => glycine [cytosol] + sodium [cytosol] + l-serine [extracellular space]
   Genes: G_100760403 and G_100689315

462. Y+LAT2 Utilized transport
   glycine [cytosol] + sodium [extracellular space] + l-methionine [extracellular space] => l-methionine [cytosol] + glycine [extracellular space] + sodium [cytosol]
   Genes: G_100760403 and G_100689315

463. Y+LAT2 Utilized transport
   l-methionine [cytosol] + glycine [extracellular space] + sodium [extracellular space] => glycine [cytosol] + sodium [cytosol] + l-methionine [extracellular space]
   Genes: G_100760403 and G_100689315

464. Y+LAT2 Utilized transport
   glycine [cytosol] + sodium [extracellular space] + l-tryptophan [extracellular space] => l-tryptophan [cytosol] + glycine [extracellular space] + sodium [cytosol]
   Genes: G_100760403 and G_100689315

465. Y+LAT2 Utilized transport
   l-tryptophan [cytosol] + glycine [extracellular space] + sodium [extracellular space] => glycine [cytosol] + sodium [cytosol] + l-tryptophan [extracellular space]
   Genes: G_100760403 and G_100689315

466. Y+LAT2 Utilized transport
   glycine [cytosol] + sodium [extracellular space] + l-phenylalanine [extracellular space] => l-phenylalanine [cytosol] + glycine [extracellular space] + sodium [cytosol]
   Genes: G_100760403 and G_100689315

467. Y+LAT2 Utilized transport
   l-phenylalanine [cytosol] + glycine [extracellular space] + sodium [extracellular space] => glycine [cytosol] + sodium [cytosol] + l-phenylalanine [extracellular space]
   Genes: G_100760403 and G_100689315

468. Y+LAT2 Utilized transport
   glycine [cytosol] + sodium [extracellular space] + l-tyrosine [extracellular space] => l-tyrosine [cytosol] + glycine [extracellular space] + sodium [cytosol]
   Genes: G_100760403 and G_100689315

469. Y+LAT2 Utilized transport
   l-tyrosine [cytosol] + glycine [extracellular space] + sodium [extracellular space] => glycine [cytosol] + sodium [cytosol] + l-tyrosine [extracellular space]
   Genes: G_100760403 and G_100689315

470. Y+LAT2 Utilized transport
   glycine [cytosol] + l-leucine [extracellular space] + sodium [extracellular space] => l-leucine [cytosol] + glycine [extracellular space] + sodium [cytosol]
   Genes: G_100760403 and G_100689315

471. Y+LAT2 Utilized transport
   l-leucine [cytosol] + glycine [extracellular space] + sodium [extracellular space] => glycine [cytosol] + l-leucine [extracellular space] + sodium [cytosol]
   Genes: G_100760403 and G_100689315

472. Y+LAT2 Utilized transport
   glycine [cytosol] + sodium [extracellular space] + l-proline [extracellular space] => l-proline [cytosol] + glycine [extracellular space] + sodium [cytosol]
   Genes: G_100760403 and G_100689315

473. Y+LAT2 Utilized transport
   l-proline [cytosol] + glycine [extracellular space] + sodium [extracellular space] => glycine [cytosol] + sodium [cytosol] + l-proline [extracellular space]
   Genes: G_100760403 and G_100689315

474. Y+LAT2 Utilized transport
   glycine [cytosol] + sodium [extracellular space] + l-valine [extracellular space] => l-valine [cytosol] + glycine [extracellular space] + sodium [cytosol]
   Genes: G_100760403 and G_100689315

475. Y+LAT2 Utilized transport
   l-valine [cytosol] + glycine [extracellular space] + sodium [extracellular space] => glycine [cytosol] + sodium [cytosol] + l-valine [extracellular space]
   Genes: G_100760403 and G_100689315

476. Y+LAT2 Utilized transport
   glycine [cytosol] + sodium [extracellular space] + l-threonine [extracellular space] => l-threonine [cytosol] + glycine [extracellular space] + sodium [cytosol]
   Genes: G_100760403 and G_100689315

477. Y+LAT2 Utilized transport
   l-threonine [cytosol] + glycine [extracellular space] + sodium [extracellular space] => glycine [cytosol] + sodium [cytosol] + l-threonine [extracellular space]
   Genes: G_100760403 and G_100689315

478. Y+LAT2 Utilized transport
   glycine [cytosol] + sodium [extracellular space] + l-homoserine [extracellular space] => l-homoserine [cytosol] + glycine [extracellular space] + sodium [cytosol]
   Genes: G_100760403 and G_100689315

479. Y+LAT2 Utilized transport
   l-homoserine [cytosol] + glycine [extracellular space] + sodium [extracellular space] => glycine [cytosol] + sodium [cytosol] + l-homoserine [extracellular space]
   Genes: G_100760403 and G_100689315

480. Y+LAT2 Utilized transport
   glycine [cytosol] + sodium [extracellular space] + l-isoleucine [extracellular space] => l-isoleucine [cytosol] + glycine [extracellular space] + sodium [cytosol]
   Genes: G_100760403 and G_100689315

481. Y+LAT2 Utilized transport
   l-isoleucine [cytosol] + glycine [extracellular space] + sodium [extracellular space] => glycine [cytosol] + sodium [cytosol] + l-isoleucine [extracellular space]
   Genes: G_100760403 and G_100689315

482. Amino Acid-Polyamine-Organocation (APC) TCDB:2.A.3.8.15
   glycine [cytosol] + l-lysinium(1+) [extracellular space] => l-lysinium(1+) [cytosol] + glycine [extracellular space]
   Genes: G_100760403 and G_100689315

483. Y+LAT2 Utilized transport
   l-lysinium(1+) [cytosol] + glycine [extracellular space] + sodium [extracellular space] => glycine [cytosol] + sodium [cytosol] + l-lysinium(1+) [extracellular space]
   Genes: G_100760403 and G_100689315

484. Amino Acid-Polyamine-Organocation (APC) TCDB:2.A.3.8.15
   ornithine [extracellular space] + glycine [cytosol] => ornithine [cytosol] + glycine [extracellular space]
   Genes: (G_100760403 or G_100759612) and G_100689315

485. Y+LAT2 Utilized transport
   ornithine [cytosol] + glycine [extracellular space] + sodium [extracellular space] => ornithine [extracellular space] + glycine [cytosol] + sodium [cytosol]
   Genes: G_100760403 and G_100689315

486. Amino Acid-Polyamine-Organocation (APC) TCDB:2.A.3.8.15
   glycine [cytosol] + l-histidine [extracellular space] => l-histidine [cytosol] + glycine [extracellular space]
   Genes: (G_100760403 or G_100759612) and G_100689315

487. Y+LAT2 Utilized transport
   l-histidine [cytosol] + glycine [extracellular space] + sodium [extracellular space] => glycine [cytosol] + sodium [cytosol] + l-histidine [extracellular space]
   Genes: G_100760403 and G_100689315

488. transport of Glycine into the cell coupled with co-transport with Sodium and counter transport with proton by SNAT5 transporter.
   H+ [cytosol] + glycine [extracellular space] + sodium [extracellular space] <=> H+ [extracellular space] + glycine [cytosol] + sodium [cytosol]
   Genes: G_100767098

489. Y+LAT2 Utilized transport
   ornithine [extracellular space] + l-histidine [cytosol] <=> ornithine [cytosol] + l-histidine [extracellular space]
   Genes: G_100760403 and G_100689315

490. Amino Acid-Polyamine-Organocation (APC) TCDB:2.A.3.8.15
   l-serine [cytosol] + l-histidine [extracellular space] => l-histidine [cytosol] + l-serine [extracellular space]
   Genes: (G_100760403 or G_100759612) and G_100689315

491. Y+LAT2 Utilized transport
   l-histidine [cytosol] + sodium [extracellular space] + l-serine [extracellular space] => l-serine [cytosol] + sodium [cytosol] + l-histidine [extracellular space]
   Genes: G_100760403 and G_100689315

492. Amino Acid-Polyamine-Organocation (APC) TCDB:2.A.3.8.15
   l-methionine [cytosol] + l-histidine [extracellular space] => l-histidine [cytosol] + l-methionine [extracellular space]
   Genes: (G_100760403 or G_100759612) and G_100689315

493. Y+LAT2 Utilized transport
   l-histidine [cytosol] + sodium [extracellular space] + l-methionine [extracellular space] => l-methionine [cytosol] + sodium [cytosol] + l-histidine [extracellular space]
   Genes: G_100760403 and G_100689315

494. Amino Acid-Polyamine-Organocation (APC) TCDB:2.A.3.8.15
   l-tryptophan [cytosol] + l-histidine [extracellular space] => l-histidine [cytosol] + l-tryptophan [extracellular space]
   Genes: (G_100760403 or G_100759612) and G_100689315

495. Y+LAT2 Utilized transport
   l-histidine [cytosol] + sodium [extracellular space] + l-tryptophan [extracellular space] => l-tryptophan [cytosol] + sodium [cytosol] + l-histidine [extracellular space]
   Genes: G_100760403 and G_100689315

496. Amino Acid-Polyamine-Organocation (APC) TCDB:2.A.3.8.15
   l-phenylalanine [cytosol] + l-histidine [extracellular space] <=> l-histidine [cytosol] + l-phenylalanine [extracellular space]
   Genes: G_100689315 and G_100770731